411485.10 (emmamglass/ProbioticsAndWomensHealth): Arginine and proline metabolism
Organism: Faecalibacterium prausnitzii M21/2
21 reactions and 22 genes.
The model file names no subsystems; reactions are grouped by the subsystem or pathway that their identifiers have in BiGG, VMH, KEGG or MetaCyc, so a group may be only a fragment of its pathway.
Gene identifiers with a prefix, such as ndp:E2C04_14660, appear to be sequence matches in KEGG and can belong to other species.

- Allophanate + H2O + 3 H+ -> 2 CO2 + 2 NH3 in the cytosol. Urea-1-carboxylate amidohydrolase (EC 3.5.1.54), encoded by ndp:E2C04_14660.
- 4-Guanidinobutanamide + H2O -> 4-Guanidinobutanoate + NH3 in the cytosol. 4-Guanidinobutanamide amidohydrolase (EC 3.5.1.4), encoded by vei:Veis_0353 or lagg:B0E33_10030.
- Creatinine + H2O <-> Creatine in the cytosol. Creatinine amidohydrolase (EC 3.5.2.10), encoded by crs:FQB35_12790.
- N-Acetylornithine + 2-Oxoglutarate <-> 2-Acetamido-5-oxopentanoate + L-Glutamate in the cytosol. 2-N-acetyl-L-ornithine:2-oxoglutarate 5-aminotransferase (EC 2.6.1.11), encoded by fpa:FPR_18330.
- ATP + L-Glutamate <-> ADP + L-Glutamyl 5-phosphate in the cytosol. ATP-L-glutamate 5-phosphotransferase (EC 2.7.2.11), encoded by fpa:FPR_29490.
- L-Glutamyl 5-phosphate + NADPH + H+ -> L-Glutamate5-semialdehyde + NADP + Phosphate in the cytosol. Glutamate-5-Semialdehyde Dehydrogenase, Glyoxysome (EC 1.2.1.41), encoded by fpa:FPR_29480.
- (2S,4R)-2-amino-4-hydroxypentanedioate + 2-Oxoglutarate <-> (2R)-2-hydroxy-4-oxopentanedioate + L-Glutamate in the cytosol. L-erythro-4-Hydroxyglutamate:2-oxoglutarate aminotransferase (EC 2.6.1.1, 2.6.1.23), encoded by fpa:FPR_00970.
- Acetyl-CoA + L-Glutamate -> CoA + H+ + N-Acetyl-L-glutamate in the cytosol. Amino-Acid N-Acetyltransferase (EC 2.3.1.1), encoded by ade:Adeh_1022 or fpa:FPR_18310.
- N-Acetyl-L-glutamate + ATP <-> n-acetylglutamyl-phosphate + ADP in the cytosol. ACETYLGLUTKIN-RXN (EC 2.7.2.8), encoded by fpa:FPR_18320.
- NADPH + H+ + n-acetylglutamyl-phosphate <-> NADP + Phosphate + 2-Acetamido-5-oxopentanoate in the cytosol. N-Acetyl-G-Glutamyl-Phosphate Reductase, Irreversible, Mitochondrial (EC 1.2.1.38), encoded by fpa:FPR_18300.
- L-Glutamate + N-Acetylornithine <-> Ornithine + N-Acetyl-L-glutamate in the cytosol. 2-N-acetyl-L-ornithine:L-glutamate N-acetyltransferase (EC 2.3.1.35), encoded by fpa:FPR_18310.
- Ornithine + Carbamoylphosphate -> Citrulline + Phosphate + H+ in the cytosol. Carbamoyl-phosphate:L-ornithine carbamoyltransferase (EC 2.1.3.3), encoded by rgn:RGna_12855 or fpa:FPR_16420 or fpa:FPR_18340.
- Ornithine + H+ -> CO2 + Putrescine in the cytosol. Ornithine Decarboxylase (EC 4.1.1.17), encoded by nsh:GXM_10276.
- L-Arginine + H+ <-> Agmatine + CO2 in the cytosol. ARGDC (EC 4.1.1.19), encoded by fpa:FPR_20570 or fpra:CG447_02055.
- H2O + Agmatine -> Urea + Putrescine in the cytosol. Agmatinase (EC 3.5.3.11), encoded by fpa:FPR_20590.
- L-Proline + NADP <-> 1-Pyrroline-5-carboxylate + NADPH + 2 H+ in the cytosol. 1-pyrroline-5-carboxylate reductase (EC 1.5.1.2), encoded by fpa:FPR_29500 or fpla:A4U99_07255.
- NAD + L-Proline <-> NADH + 2 H+ + 1-Pyrroline-5-carboxylate in the cytosol. 1-pyrroline-5-carboxylate reductase (EC 1.5.1.2), encoded by fpa:FPR_29500 or fpla:A4U99_07255.
- trans-4-Hydroxy-L-proline + NAD <-> 3-Hydroxy-L-1-pyrroline-5-carboxylate + NADH + 2 H+ in the cytosol. HPROa (EC 1.5.1.2), encoded by fpa:FPR_29500 or fpla:A4U99_07255.
- NADP + trans-4-Hydroxy-L-proline <-> NADPH + 2 H+ + 3-Hydroxy-L-1-pyrroline-5-carboxylate in the cytosol. L-hydroxyproline dehydrogenase (NADP) (EC 1.5.1.2), encoded by fpa:FPR_29500 or fpla:A4U99_07255.
- (2S)-2-amino-5-[(3-aminopropyl)amino]pentanoate + H+ -> CO2 + Spermidine in the cytosol. carboxyspermidine carboxy-lyase (spermidine-forming) (EC 4.1.1.-, 4.1.1.96), encoded by fpa:FPR_20610.
- (2S)-2-amino-4-[(3-aminopropyl)amino]butanoate + H+ -> Bis(3-aminopropyl)amine + CO2 in the cytosol. carboxynorspermidine carboxy-lyase (norspermidine-forming) (EC 4.1.1.-, 4.1.1.96), encoded by fpa:FPR_20610.

Genes: ndp:E2C04_14660, vei:Veis_0353, lagg:B0E33_10030, crs:FQB35_12790, rgn:RGna_12855, fpa:FPR_16420, fpa:FPR_18340, fpa:FPR_18320, fpa:FPR_18330, fpa:FPR_20570, fpra:CG447_02055, fpa:FPR_29480, nsh:GXM_10276, fpa:FPR_29490, fpa:FPR_29500, fpla:A4U99_07255, fpa:FPR_20590, fpa:FPR_00970, ade:Adeh_1022, fpa:FPR_18310, fpa:FPR_20610, fpa:FPR_18300